KBase model GCF_000056065.1: Pentose phosphate pathway
Organism: Lactobacillus delbrueckii subsp. bulgaricus ATCC 11842 = JCM 1002
9 reactions and 10 genes.
The model file names no subsystems; reactions are grouped by the subsystem or pathway that their identifiers have in BiGG, VMH, KEGG or MetaCyc, so a group may be only a fragment of its pathway.

1. ATP:D-ribose 5-phosphotransferase, EC 2.7.1.15
   ATP + D-Ribose <=> ADP + H+ + ribose-5-phosphate  (cytosol)
   Genes: LDB_RS07340 and LDB_RS02265

2. D-ribose-5-phosphate aldose-ketose-isomerase, EC 5.3.1.6
   ribose-5-phosphate <=> D-Ribulose5-phosphate  (cytosol)
   Genes: LDB_RS02275

3. D-Ribulose-5-phosphate 3-epimerase, EC 5.1.3.1
   D-Ribulose5-phosphate <=> D-Xylulose5-phosphate  (cytosol)
   Genes: LDB_RS02270

4. D-Xylulose 5-phosphate D-glyceraldehyde-3-phosphate-lyase (adding phosphate; acetyl-phosphate-forming), EC 4.1.2.22, 4.1.2.9
   Phosphate + D-Xylulose5-phosphate => H2O + Glyceraldehyde3-phosphate + Acetylphosphate  (cytosol)
   Genes: LDB_RS02290

5. ATP:D-ribose-5-phosphate diphosphotransferase, EC 2.7.6.1
   ATP + ribose-5-phosphate <=> AMP + H+ + PRPP  (cytosol)
   Genes: LDB_RS01465 and LDB_RS00745

6. Deoxyribokinase, EC 2.7.1.15
   ADP + H+ + deoxyribose-5-phosphate <=> ATP + Thyminose  (cytosol)
   Genes: LDB_RS07340 and LDB_RS02265

7. beta-D-Glucose-6-phosphate:NADP+ 1-oxoreductase, EC 1.1.1.49
   NADP + beta-D-Glucose 6-phosphate <=> NADPH + H+ + 6-phospho-D-glucono-1-5-lactone  (cytosol)
   Genes: LDB_RS06960

8. 6-Phospho-D-glucono-1,5-lactone lactonohydrolase, EC 3.1.1.31
   H2O + 6-phospho-D-glucono-1-5-lactone => H+ + 6-Phospho-D-gluconate  (cytosol)
   Genes: LDB_RS02530

9. 6-Phospho-D-gluconate:NADP+ 2-oxidoreductase (decarboxylating), EC 1.1.1.351, 1.1.1.44
   NADP + 6-Phospho-D-gluconate => NADPH + CO2 + D-Ribulose5-phosphate  (cytosol)
   Genes: LDB_RS09665